Transport, extracellular in an organism or community that the file does not name
Subsystem of GCF_042849295.1 (pascalaldo/bigg_models_data), a genome-scale metabolic model of an organism or community that the file does not name. It holds 37 reactions and 53 genes.
The model file names no subsystems; reactions are grouped by the subsystem or pathway that their identifiers have in BiGG, VMH, KEGG or MetaCyc, so a group may be only a fragment of its pathway.

1. Acetaldehyde reversible transport
   Acetaldehyde [extracellular space] ⇌ Acetaldehyde [cytosol]
   Genes: none (spontaneous)

2. N-acetyl-D-mannosamine transport via PTS
   N-Acetyl-D-mannosamine [extracellular space] + Phosphoenolpyruvate [cytosol] → N-Acetyl-D-mannosamine 6-phosphate [cytosol] + Pyruvate [cytosol]
   Genes: CLOINNGCF_042849295_01715 or (CLOINNGCF_042849295_11960 and CLOINNGCF_042849295_18350)

3. N-acetylneuraminate proton symport
   N-Acetylneuraminate [extracellular space] + H+ [extracellular space] → N-Acetylneuraminate [cytosol] + H+ [cytosol]
   Genes: CLOINNGCF_042849295_08880

4. L alanine reversible transport via proton symport
   L-Alanine [extracellular space] + H+ [extracellular space] → L-Alanine [cytosol] + H+ [cytosol]
   Genes: CLOINNGCF_042849295_11020 or CLOINNGCF_042849295_19070

5. Alanine-Sodium symporter
   L-Alanine [extracellular space] + Sodium [extracellular space] → L-Alanine [cytosol] + Sodium [cytosol]
   Genes: CLOINNGCF_042849295_11020 or CLOINNGCF_042849295_19070

6. Biotin uptake
   Biotin [extracellular space] + H+ [extracellular space] → Biotin [cytosol] + H+ [cytosol]
   Genes: CLOINNGCF_042849295_18200

7. Benzoate transport (diffusion)
   Benzoate [extracellular space] ⇌ Benzoate [cytosol]
   Genes: none (spontaneous)

8. CO2 transporter via diffusion
   CO2 [extracellular space] ⇌ CO2 [cytosol]
   Genes: none (spontaneous)

9. Deoxycytidine transport in via proton symport
   Deoxycytidine [extracellular space] + H+ [extracellular space] → Deoxycytidine [cytosol] + H+ [cytosol]

10. Deoxyribose transport via ABC system
   ATP [cytosol] + Deoxyribose [extracellular space] + H2O [cytosol] → ADP [cytosol] + Deoxyribose [cytosol] + H+ [cytosol] + Phosphate [cytosol]
   Genes: CLOINNGCF_042849295_04690 and CLOINNGCF_042849295_17695

11. Iron  II  transport
   Fe2+ [extracellular space] → Fe2+ [cytosol]
   Genes: CLOINNGCF_042849295_01190 or CLOINNGCF_042849295_01675 or CLOINNGCF_042849295_01680 or CLOINNGCF_042849295_01685 or CLOINNGCF_042849295_02060 or CLOINNGCF_042849295_02065 or CLOINNGCF_042849295_05755 or CLOINNGCF_042849295_06350 or CLOINNGCF_042849295_19055 or CLOINNGCF_042849295_20385 or CLOINNGCF_042849295_20590

12. Fructose transport via PEP:Pyr PTS (f6p generating)
   D-Fructose [extracellular space] + Phosphoenolpyruvate [cytosol] → D-Fructose 6-phosphate [cytosol] + Pyruvate [cytosol]
   Genes: CLOINNGCF_042849295_12930 or (CLOINNGCF_042849295_17615 and CLOINNGCF_042849295_17620) or (CLOINNGCF_042849295_22200 and CLOINNGCF_042849295_22205) or (CLOINNGCF_042849295_09655 and CLOINNGCF_042849295_10795 and CLOINNGCF_042849295_14380) or (CLOINNGCF_042849295_12645 and CLOINNGCF_042849295_12650 and CLOINNGCF_042849295_21525) or (CLOINNGCF_042849295_01780 and CLOINNGCF_042849295_01790 and CLOINNGCF_042849295_01795 and CLOINNGCF_042849295_01800) or (CLOINNGCF_042849295_03570 and CLOINNGCF_042849295_12390 and CLOINNGCF_042849295_17175 and CLOINNGCF_042849295_21850) or (CLOINNGCF_042849295_15900 and CLOINNGCF_042849295_15905 and CLOINNGCF_042849295_21950 and CLOINNGCF_042849295_22780)

13. Glycine reversible transport via proton symport
   Glycine [extracellular space] + H+ [extracellular space] → Glycine [cytosol] + H+ [cytosol]
   Genes: CLOINNGCF_042849295_19070

14. Guanine transport
   Guanine [extracellular space] ⇌ Guanine [cytosol]
   Genes: CLOINNGCF_042849295_00020

15. Guanine reversible transport via proton symport
   Guanine [extracellular space] + H+ [extracellular space] → Guanine [cytosol] + H+ [cytosol]
   Genes: CLOINNGCF_042849295_19160

16. H2O transport via diffusion
   H2O [extracellular space] ⇌ H2O [cytosol]
   Genes: none (spontaneous)

17. Hypoxanthine reversible transport via proton symport
   H+ [extracellular space] + Hypoxanthine [extracellular space] → H+ [cytosol] + Hypoxanthine [cytosol]
   Genes: CLOINNGCF_042849295_19160

18. Potassium reversible transport  via proton symport
   H+ [extracellular space] + Potassium [extracellular space] → H+ [cytosol] + Potassium [cytosol]
   Genes: CLOINNGCF_042849295_07675

19. Maltose transport in via proton symport
   H+ [extracellular space] + Maltose [extracellular space] → H+ [cytosol] + Maltose [cytosol]
   Genes: CLOINNGCF_042849295_08880

20. D mannose transport in via proton symport
   H+ [extracellular space] + D-Mannose [extracellular space] → H+ [cytosol] + D-Mannose [cytosol]
   Genes: CLOINNGCF_042849295_08880

21. Ammonia reversible transport
   Ammonium [extracellular space] ⇌ Ammonium [cytosol]
   Genes: CLOINNGCF_042849295_04880

22. Heme transport
   Protoheme [extracellular space] ⇌ Protoheme [cytosol]
   Genes: CLOINNGCF_042849295_17850

23. Spermidine transport in via proton antiport
   H+ [extracellular space] + Spermidine [cytosol] → H+ [cytosol] + Spermidine [extracellular space]
   Genes: CLOINNGCF_042849295_20200

24. Sucrose transport in via proton symport
   H+ [extracellular space] + Sucrose [extracellular space] → H+ [cytosol] + Sucrose [cytosol]
   Genes: CLOINNGCF_042849295_08880

25. Thymine reversible transport via facilated diffusion
   Thymine [extracellular space] ⇌ Thymine [cytosol]
   Genes: CLOINNGCF_042849295_00020

26. Uracil transport via facilated diffusion
   Uracil [extracellular space] ⇌ Uracil [cytosol]
   Genes: CLOINNGCF_042849295_00020

27. D xylose reversible transport
   D-Xylose [extracellular space] ⇌ D-Xylose [cytosol]
   Genes: CLOINNGCF_042849295_13855 and CLOINNGCF_042849295_13860 and CLOINNGCF_042849295_17300 and CLOINNGCF_042849295_21780

Boundary reactions, extracellular space, both ways: L-Arabinose; Ethanolamine; Glycolate; Nicotinamide; Nitric oxide; L-Homoserine.

Boundary reactions, cytosol, both ways: D-Aspartate; N-Formimidoyl-L-glutamate; 4-Aminobutanal.

Boundary reactions, extracellular space, leaves the system: NMN.

Genes: CLOINNGCF_042849295_01715, CLOINNGCF_042849295_11960, CLOINNGCF_042849295_18350, CLOINNGCF_042849295_08880, CLOINNGCF_042849295_11020, CLOINNGCF_042849295_19070, CLOINNGCF_042849295_18200, CLOINNGCF_042849295_04690, CLOINNGCF_042849295_17695, CLOINNGCF_042849295_01190, CLOINNGCF_042849295_01675, CLOINNGCF_042849295_01680, CLOINNGCF_042849295_01685, CLOINNGCF_042849295_02060, CLOINNGCF_042849295_02065, CLOINNGCF_042849295_05755, CLOINNGCF_042849295_06350, CLOINNGCF_042849295_19055, CLOINNGCF_042849295_20385, CLOINNGCF_042849295_20590, CLOINNGCF_042849295_12930, CLOINNGCF_042849295_17615, CLOINNGCF_042849295_17620, CLOINNGCF_042849295_22200, CLOINNGCF_042849295_22205, CLOINNGCF_042849295_09655, CLOINNGCF_042849295_10795, CLOINNGCF_042849295_14380, CLOINNGCF_042849295_12645, CLOINNGCF_042849295_12650, CLOINNGCF_042849295_21525, CLOINNGCF_042849295_01780, CLOINNGCF_042849295_01790, CLOINNGCF_042849295_01795, CLOINNGCF_042849295_01800, CLOINNGCF_042849295_03570, CLOINNGCF_042849295_12390, CLOINNGCF_042849295_17175, CLOINNGCF_042849295_21850, CLOINNGCF_042849295_15900, CLOINNGCF_042849295_15905, CLOINNGCF_042849295_21950, CLOINNGCF_042849295_22780, CLOINNGCF_042849295_00020, CLOINNGCF_042849295_19160, CLOINNGCF_042849295_07675, CLOINNGCF_042849295_04880, CLOINNGCF_042849295_17850, CLOINNGCF_042849295_20200, CLOINNGCF_042849295_13855, CLOINNGCF_042849295_13860, CLOINNGCF_042849295_17300, CLOINNGCF_042849295_21780